Mannheimia_succiniciproducens_MBEL55E_SEED_model (yw595/SEED): Pterin biosynthesis
Organism: [Mannheimia] succiniciproducens MBEL55E
6 reactions and 3 genes.

- NADPH + H+ + Dihydrobiopterin ⇌ NADP + Tetrahydrobiopterin in the cytosol. NADPH:6,7-dihydropteridine oxidoreductase (EC 1.5.1.34), encoded by (peg.1267) or (peg.1993).
- NADH + H+ + Dihydrobiopterin ⇌ NAD + Tetrahydrobiopterin in the cytosol. NADH:6,7-dihydropteridine oxidoreductase (EC 1.5.1.34), encoded by (peg.1267) or (peg.1993).
- H2O + GTP → Formamidopyrimidine nucleoside triphosphate in the cytosol. GTP 7,8-8,9-dihydrolase (EC 3.5.4.16), encoded by peg.981.
- H2O + Formamidopyrimidine nucleoside triphosphate ⇌ Formate + H+ + 2,5-Diaminopyrimidine nucleoside triphosphate in the cytosol. Formamidopyrimidine nucleoside triphosphate 7,8-8,9-dihydrolase (EC 3.5.4.16), encoded by peg.981.
- 2,5-Diaminopyrimidine nucleoside triphosphate ⇌ 2,5-Diamino-6-(5'-triphosphoryl-3',4'-trihydroxy-2'-oxopentyl)- amino-4-oxopyrimidine in the cytosol. GTP 7,8-8,9-dihydrolase (EC 3.5.4.16), encoded by peg.981.
- 2,5-Diamino-6-(5'-triphosphoryl-3',4'-trihydroxy-2'-oxopentyl)- amino-4-oxopyrimidine → H2O + 7,8-Dihydroneopterin 3'-triphosphate in the cytosol. 2-Amino-4-hydroxy-6-(erythro-1,2,3-trihydroxypropyl) (EC 3.5.4.16), encoded by peg.981.

Genes: peg.1267, peg.1993, peg.981